Streptomycin biosynthesis in an organism or community that the file does not name
Subsystem of 24_shewanella_putrefaciens_gca_900636665 (hariszaf/metabolic_toy_model), a genome-scale metabolic model of an organism or community that the file does not name. It holds 5 reactions and 13 genes.
The model file names no subsystems; reactions are grouped by the subsystem or pathway that their identifiers have in BiGG, VMH, KEGG or MetaCyc, so a group may be only a fragment of its pathway.

1. dTTP:alpha-D-glucose-1-phosphate thymidylyltransferase (rxn01675_c0), EC 2.7.7.24
   Glucose-1-phosphate + TTP => PPi + dTDPglucose  (cytosol)
   Genes: ENSB:l1canYKmCSog_4Y or ENSB:XoJQcF_L2TMBflt

2. dTDPglucose 4,6-hydro-lyase (rxn01997_c0), EC 4.2.1.46
   dTDPglucose => H2O + dTDP-4-oxo-6-deoxy-D-glucose  (cytosol)
   Genes: ENSB:BVqMzbi0IS5qfaL or ENSB:c8cpVCmKQ3_Lfau or ENSB:LU7kP1x4fL9I9j8 or ENSB:TvpiuCyi_sn1Q9m or ENSB:SbrC5c6tIol5Ss1

3. dTDP-4-dehydro-6-deoxy-D-glucose 3,5-epimerase (rxn02000_c0), EC 5.1.3.13
   dTDP-4-oxo-6-deoxy-D-glucose <=> dTDP-4-oxo-L-rhamnose  (cytosol)
   Genes: ENSB:XUgDqk5CyCcpCXE or ENSB:zdsrl9HSH70etZ7 or ENSB:QTnu5xumUnwZbsr

4. dTDP-6-deoxy-L-mannose:NADP+ 4-oxidoreductase (rxn02003_c0), EC 1.1.1.133
   NADP + dTDP-rhamnose <=> NADPH + H+ + dTDP-4-oxo-L-rhamnose  (cytosol)
   Genes: ENSB:On5i60O2chgZMdk or ENSB:j0mW9Nclly2gCTk

5. 1D-myo-Inositol 3-phosphate phosphohydrolase (rxn00883_c0), EC 3.1.3.25
   H2O + Inositol 3-phosphate => Phosphate + L-Inositol  (cytosol)
   Genes: ENSB:conKnprIayr9TJf

Genes: ENSB:XUgDqk5CyCcpCXE, ENSB:zdsrl9HSH70etZ7, ENSB:QTnu5xumUnwZbsr, ENSB:BVqMzbi0IS5qfaL, ENSB:c8cpVCmKQ3_Lfau, ENSB:LU7kP1x4fL9I9j8, ENSB:TvpiuCyi_sn1Q9m, ENSB:SbrC5c6tIol5Ss1, ENSB:l1canYKmCSog_4Y, ENSB:XoJQcF_L2TMBflt, ENSB:conKnprIayr9TJf, ENSB:On5i60O2chgZMdk, ENSB:j0mW9Nclly2gCTk